Bacteroides sp. 2_1_22 (cgj-tang/MAMBO_MCMC_run): Terpenoid backbone biosynthesis
Organism: Bacteroides sp.
3 reactions and 2 genes.
The model file names no subsystems; reactions are grouped by the subsystem or pathway that their identifiers have in BiGG, VMH, KEGG or MetaCyc, so a group may be only a fragment of its pathway.

- 1-hydroxy-2-methyl-2-(E)-butenyl 4-diphosphate + H+ + NADPH <=> Dimethylallyl diphosphate + H2O + NADP+ in the cytosol. 4-hydroxy-3-methylbut-2-enyl diphosphate reductase (NADP), reversible (EC 1.17.1.2), encoded by 0000000.0.peg.1620.
- 1-deoxy-D-xylulose 5-phosphate + H+ + NADPH <=> 2-C-methyl-D-erythritol 4-phosphate + NADP+ in the cytosol. 1-deoxy-D-xylulose reductoisomerase, reversible (EC 1.1.1.267), encoded by 0000000.0.peg.1723.
- 1-hydroxy-2-methyl-2-(E)-butenyl 4-diphosphate + H+ + NADPH => H2O + Isopentenyl diphosphate + NADP+ in the cytosol. isopentenyl-diphosphateNAD(P)+ oxidoreductase (EC 1.17.1.2), encoded by 0000000.0.peg.1620.

Genes: 0000000.0.peg.1620, 0000000.0.peg.1723